One subsystem of Achromobacter xylosoxidans GCF_001541435.1 (cristalzucsd/Achromobacter_xylosoxidans), a genome-scale metabolic model of Achromobacter xylosoxidans: 114 reactions and 66 genes.
The model file names no subsystems; reactions are grouped by the subsystem or pathway that their identifiers have in BiGG, VMH, KEGG or MetaCyc, so a group may be only a fragment of its pathway.

1. Phosphoglucosamine mutase, EC 5.4.2.10
   D-Glucosamine 1-phosphate ⇌ D-Glucosamine 6-phosphate  (cytoplasm)
   Genes: glmM

2. UTP-glucose-1-phosphate uridylyltransferase (irreversible), EC 2.7.7.9, 2.7.7.64
   H+ + UTP + D-Glucose 1-phosphate → Diphosphate + UDPglucose  (cytoplasm)
   Genes: G_WP_026382633__46__1

3. Undecaprenyl-phosphate glucose phosphotransferase
   UDPglucose + Undecaprenyl phosphate ⇌ Undecaprenol-diphosphate-glucose + UMP  (cytoplasm)
   Genes: I6I48_RS27390

4. UDPglucose 6-dehydrogenase, EC 1.1.1.22
   2 NAD+ + UDPglucose + H2O → 3 H+ + 2 NADH + UDP-D-glucuronate  (cytoplasm)
   Genes: G_WP_060720836__46__1 or G_WP_080981506__46__1

5. Glucosamine-1-phosphate N-acetyltransferase, EC 2.3.1.4, 2.3.1.157
   D-Glucosamine 1-phosphate + Acetyl-CoA → H+ + N-Acetyl-D-glucosamine 1-phosphate + CoA  (cytoplasm)
   Genes: glmU

6. UDP-N-acetylglucosamine diphosphorylase, EC 2.7.7.23
   H+ + N-Acetyl-D-glucosamine 1-phosphate + UTP → Diphosphate + UDP-N-acetyl-D-glucosamine  (cytoplasm)
   Genes: glmU

7. UDP-N-acetylglucosamine 1-carboxyvinyltransferase, EC 2.5.1.7
   Phosphoenolpyruvate + UDP-N-acetyl-D-glucosamine → Phosphate + UDP-N-acetyl-3-O-(1-carboxyvinyl)-D-glucosamine  (cytoplasm)
   Genes: G_WP_060720398__46__1 or G_WP_060720844__46__1

8. UDP-N-acetylenolpyruvoylglucosamine reductase, EC 1.3.1.98
   H+ + UDP-N-acetyl-3-O-(1-carboxyvinyl)-D-glucosamine + NADPH → UDP-N-acetylmuramate + NADP+  (cytoplasm)
   Genes: G_WP_049055776__46__1

9. UDP-N-acetylmuramoyl-L-alanine synthetase, EC 6.3.2.8
   UDP-N-acetylmuramate + ATP + L-Alanine → H+ + ADP + Phosphate + UDP-N-acetylmuramoyl-L-alanine  (cytoplasm)
   Genes: G_WP_024067749__46__1

10. UDP-N-acetylmuramoyl-L-alanyl-D-glutamate synthetase, EC 6.3.2.9
   ATP + UDP-N-acetylmuramoyl-L-alanine + D-Glutamate → H+ + ADP + Phosphate + UDP-N-acetylmuramoyl-L-alanyl-D-glutamate  (cytoplasm)
   Genes: G_WP_047992647__46__1

11. UDP-N-acetylmuramoyl-L-alanyl-D-glutamyl-meso-2,6-diaminopimelate synthetase, EC 6.3.2.13
   ATP + Meso-2,6-Diaminoheptanedioate + UDP-N-acetylmuramoyl-L-alanyl-D-glutamate → H+ + ADP + Phosphate + UDP-N-acetylmuramoyl-L-alanyl-D-gamma-glutamyl-meso-2,6-diaminopimelate  (cytoplasm)
   Genes: murF

12. UDP-N-acetylmuramoyl-L-alanyl-D-glutamyl-meso-2,6-diaminopimeloyl-D-alanyl-D-alanine synthetase, EC 6.3.2.10
   ATP + UDP-N-acetylmuramoyl-L-alanyl-D-gamma-glutamyl-meso-2,6-diaminopimelate + D-Alanyl-D-alanine → H+ + ADP + Phosphate + UDP-N-acetylmuramoyl-L-alanyl-D-glutamyl-meso-2,6-diaminopimeloyl-D-alanyl-D-alanine  (cytoplasm)
   Genes: murF

13. Phospho-N-acetylmuramoyl-pentapeptide-transferase (meso-2,6-diaminopimelate), EC 2.7.8.13
   UDP-N-acetylmuramoyl-L-alanyl-D-glutamyl-meso-2,6-diaminopimeloyl-D-alanyl-D-alanine + Undecaprenyl phosphate → UMP + Undecaprenyl-diphospho-N-acetylmuramoyl-L-alanyl-D-glutamyl-meso-2,6-diaminopimeloyl-D-alanyl-D-alanine  (cytoplasm)
   Genes: mraY

14. UDP-N-acetylglucosamine-N-acetylmuramyl-(pentapeptide)pyrophosphoryl-undecaprenol N-acetylglucosamine transferase, EC 2.4.1.227
   Undecaprenyl-diphospho-N-acetylmuramoyl-L-alanyl-D-glutamyl-meso-2,6-diaminopimeloyl-D-alanyl-D-alanine + UDP-N-acetyl-D-glucosamine → H+ + Undecaprenyl-diphospho-N-acetylmuramoyl-(N-acetylglucosamine)-L-ala-D-glu-meso-2,6-diaminopimeloyl-D-ala-D-ala + UDP  (cytoplasm)
   Genes: G_WP_060721207__46__1

15. UDP-N-acetylglucosamine:undecaprenylphosphate N-acetylglucosamine -1-phosphate transferase
   UDP-N-acetyl-D-glucosamine + Undecaprenyl phosphate → UMP + Undecaprenyl diphospho N-acetyl-glucosamine  (cytoplasm)
   Genes: I6I48_RS00340

16. UDP-N-acetylglucosamine 2-epimerase, EC 5.1.3.14
   UDP-N-acetyl-D-glucosamine ⇌ UDP-N-acetyl-D-mannosamine  (cytoplasm)
   Genes: wecB

17. UDP-N-acetyl-D-mannosamine oxidoreductase, EC 1.1.1.336
   2 NAD+ + UDP-N-acetyl-D-mannosamine + H2O → 3 H+ + UDP-N-acetyl-D-mannosaminouronate + 2 NADH  (cytoplasm)
   Genes: tviB

18. Mannose-1-phosphate guanylyltransferase (GDP), EC 2.7.7.22
   H+ + D-Mannose 1-phosphate + GDP → Phosphate + GDP-D-mannose  (cytoplasm)
   Genes: I6I48_RS27400

19. GDP-D-mannose dehydratase, EC 4.2.1.47
   GDP-D-mannose → H2O + GDP-4-dehydro-6-deoxy-D-mannose  (cytoplasm)
   Genes: gmd

20. GDP-4-dehydro-6-deoxy-D-mannose epimerase, EC 5
   GDP-4-dehydro-6-deoxy-D-mannose → GDP-4-oxo-L-fucose  (cytoplasm)
   Genes: I6I48_RS27415

21. GDP-4-oxo-L-fucose reductase, EC 1.1.1.271
   H+ + GDP-4-oxo-L-fucose + NADPH → NADP+ + GDP-L-fucose  (cytoplasm)
   Genes: I6I48_RS27415

22. GDP-mannose mannosyl hydrolase
   GDP-D-mannose + H2O → H+ + GDP + D-Mannose  (cytoplasm)
   Genes: I6I48_RS27395

23. Myo-inositol 1-phosphatase, EC 3.1.3.25
   1D-myo-Inositol 1-phosphate + H2O → Phosphate + Myo-Inositol  (cytoplasm)
   Genes: I6I48_RS08690 or G_WP_006386537__46__1

24. Fatty-acid-CoA ligase (hexadecanoate transport via vectoral Co-A coupling)
   Hexadecanoate (n-C16:0) [periplasm] + H+ [periplasm] + ATP [cytoplasm] + CoA [cytoplasm] → H+ [cytoplasm] + Diphosphate [cytoplasm] + Palmitoyl-CoA (n-C16:0CoA) [cytoplasm] + AMP [cytoplasm]
   Genes: G_WP_006388806__46__1 or G_WP_060721194__46__1 or G_WP_054504953__46__1 or G_WP_060721447__46__1 or G_WP_060721455__46__1 or G_WP_060720202__46__1 or G_WP_060720621__46__1 or G_WP_049050886__46__1 or G_WP_006386120__46__1 or G_WP_341271773__46__1 or I6I48_RS27515 or G_WP_054447048__46__1 or G_WP_054447048__46__1 or G_WP_060721247__46__1 or G_WP_060720960__46__1 or G_WP_049054405__46__1

25. Fatty-acid-CoA thioesterase (hexadecanoate), EC 3.1.2.22, 3.1.2.2
   Palmitoyl-CoA (n-C16:0CoA) + H2O → H+ + Hexadecanoate (n-C16:0) + CoA  (cytoplasm)
   Genes: I6I48_RS05925

26. Acyl-[acyl-carrier-protein] synthetase  (n-C16:0), EC 6.2.1.20
   ATP + Hexadecanoate (n-C16:0) + Acyl carrier protein → Diphosphate + AMP + Palmitoyl-ACP (n-C16:0ACP)  (cytoplasm)
   Genes: acpP

27. 3-oxoacyl-[acyl-carrier-protein] synthase (n-C18:0), EC 2.3.1.41
   H+ + Malonyl-[acyl-carrier protein] + Palmitoyl-ACP (n-C16:0ACP) → 3-Oxooctadecanoyl-[acyl-carrier protein] + CO2 + Acyl carrier protein  (cytoplasm)
   Genes: G_WP_006386620__46__1 or I6I48_RS16750 or G_WP_006389683__46__1

28. 3-oxoacyl-[acyl-carrier-protein] reductase (n-C18:0), EC 1.1.1.100
   H+ + NADPH + 3-Oxooctadecanoyl-[acyl-carrier protein] ⇌ (R)-3-Hydroxyoctadecanoyl-[acyl-carrier protein] + NADP+  (cytoplasm)
   Genes: G_WP_060721116__46__1 or G_WP_006386621__46__1

29. 3-hydroxyacyl-[acyl-carrier-protein] dehydratase (n-C18:0), EC 4.2.1.61, 4.2.1.-, 2.3.1.-
   (R)-3-Hydroxyoctadecanoyl-[acyl-carrier protein] → Trans-octadec-2-enoyl-[acyl-carrier protein] + H2O  (cytoplasm)
   Genes: fabZ

30. Enoyl-[acyl-carrier-protein] reductase (NADH) (n-C18:0), EC 1.3.1.9
   H+ + Trans-octadec-2-enoyl-[acyl-carrier protein] + NADH → NAD+ + Octadecanoyl-ACP (n-C18:0ACP)  (cytoplasm)
   Genes: fabI or G_WP_049051638__46__1 or fabI

31. Enoyl-[acyl-carrier-protein] reductase (NADPH) (n-C18:0), EC 1.3.1.10
   H+ + Trans-octadec-2-enoyl-[acyl-carrier protein] + NADPH → NADP+ + Octadecanoyl-ACP (n-C18:0ACP)  (cytoplasm)
   Genes: G_WP_081089609__46__1 or I6I48_RS30195

32. Acyl-[acyl-carrier-protein] synthetase (n-C14:0), EC 6.2.1.20
   ATP + Tetradecanoate (n-C14:0) + Acyl carrier protein → Diphosphate + AMP + Myristoyl-ACP (n-C14:0ACP)  (cytoplasm)
   Genes: acpP

33. 3-oxoacyl-[acyl-carrier-protein] synthase (n-C16:0), EC 2.3.1.86
   H+ + Malonyl-[acyl-carrier protein] + Myristoyl-ACP (n-C14:0ACP) → 3-Oxohexadecanoyl-[acyl-carrier protein] + CO2 + Acyl carrier protein  (cytoplasm)
   Genes: G_WP_060721115__46__1

34. 3-oxoacyl-[acyl-carrier-protein] reductase (n-C16:0), EC 2.3.1.86, 2.3.1.-, 2.3.1.85, 1.1.1.100
   H+ + NADPH + 3-Oxohexadecanoyl-[acyl-carrier protein] ⇌ NADP+ + R-3-hydroxypalmitoyl-[acyl-carrier protein]  (cytoplasm)
   Genes: G_WP_060721116__46__1

35. 3-hydroxyacyl-[acyl-carrier-protein] dehydratase (n-C16:0), EC 2.3.1.85, 2.3.1.86, 4.2.1.61, 4.2.1.59, 2.3.1.-
   R-3-hydroxypalmitoyl-[acyl-carrier protein] → Trans-Hexadec-2-enoyl-[acyl-carrier protein] + H2O  (cytoplasm)
   Genes: I6I48_RS16745 or fabZ

36. Enoyl-[acyl-carrier-protein] reductase (NADH) (n-C16:0), EC 1.3.1.9
   H+ + Trans-Hexadec-2-enoyl-[acyl-carrier protein] + NADH → NAD+ + Palmitoyl-ACP (n-C16:0ACP)  (cytoplasm)
   Genes: fabI or G_WP_049051638__46__1 or fabI

37. Enoyl-[acyl-carrier-protein] reductase (NADPH) (n-C16:0), EC 1.3.1.10
   H+ + Trans-Hexadec-2-enoyl-[acyl-carrier protein] + NADPH → NADP+ + Palmitoyl-ACP (n-C16:0ACP)  (cytoplasm)
   Genes: fabI

38. Acyl-[acyl-carrier-protein] synthetase  (n-C14:1), EC 6.2.1.20
   ATP + Tetradecenoate (n-C14:1) + Acyl carrier protein → Cis-tetradec-7-enoyl-[acyl-carrier protein] (n-C14:1) + Diphosphate + AMP  (cytoplasm)
   Genes: acpP

39. 3-oxoacyl-[acyl-carrier-protein] synthase (n-C16:1), EC 2.3.1.41
   H+ + Cis-tetradec-7-enoyl-[acyl-carrier protein] (n-C14:1) + Malonyl-[acyl-carrier protein] → 3-oxo-cis-palm-9-eoyl-[acyl-carrier protein] + CO2 + Acyl carrier protein  (cytoplasm)
   Genes: G_WP_006386620__46__1 or I6I48_RS16750 or G_WP_006389683__46__1

40. 3-oxoacyl-[acyl-carrier-protein] reductase (n-C16:1), EC 1.1.1.100
   H+ + 3-oxo-cis-palm-9-eoyl-[acyl-carrier protein] + NADPH → (R)-3-hydroxy-cis-palm-9-eoyl-[acyl-carrier protein] + NADP+  (cytoplasm)
   Genes: G_WP_060721116__46__1 or G_WP_006386621__46__1

41. 3-hydroxyacyl-[acyl-carrier-protein] dehydratase (n-C16:1), EC 4.2.1.61
   (R)-3-hydroxy-cis-palm-9-eoyl-[acyl-carrier protein] → Trans-3-cis-9-palmitoleoyl-[acyl-carrier protein] + H2O  (cytoplasm)
   Genes: fabZ

42. Enoyl-[acyl-carrier-protein] reductase (NADH) (n-C16:1), EC 1.3.1.9
   H+ + Trans-3-cis-9-palmitoleoyl-[acyl-carrier protein] + NADH → NAD+ + Cis-hexadec-9-enoyl-[acyl-carrier protein] (n-C16:1)  (cytoplasm)
   Genes: fabI or G_WP_049051638__46__1 or fabI

43. 3-oxoacyl-[acyl-carrier-protein] synthase (n-C18:1), EC 2.3.1.179
   H+ + Cis-hexadec-9-enoyl-[acyl-carrier protein] (n-C16:1) + Malonyl-[acyl-carrier protein] → 3-oxo-cis-vacc-11-enoyl-[acyl-carrier protein] + CO2 + Acyl carrier protein  (cytoplasm)
   Genes: G_WP_060721115__46__1

44. 3-oxoacyl-[acyl-carrier-protein] reductase (n-C18:1), EC 1.1.1.100
   H+ + 3-oxo-cis-vacc-11-enoyl-[acyl-carrier protein] + NADPH → NADP+ + (R)-3-hydroxy-cis-vacc-11-enoyl-[acyl-carrier protein]  (cytoplasm)
   Genes: G_WP_060721116__46__1 or G_WP_006386621__46__1

45. 3-hydroxyacyl-[acyl-carrier-protein] dehydratase (n-C18:1), EC 4.2.1.61
   (R)-3-hydroxy-cis-vacc-11-enoyl-[acyl-carrier protein] → Trans-3-cis-11-vacceoyl-[acyl-carrier protein] + H2O  (cytoplasm)
   Genes: fabZ

46. Enoyl-[acyl-carrier-protein] reductase (NADH) (n-C18:1), EC 1.3.1.9
   H+ + Trans-3-cis-11-vacceoyl-[acyl-carrier protein] + NADH → NAD+ + Cis-octadec-11-enoyl-[acyl-carrier protein] (n-C18:1)  (cytoplasm)
   Genes: fabI or G_WP_049051638__46__1 or fabI

47. Enoyl-[acyl-carrier-protein] reductase (NADPH) (n-C18:1), EC 1.3.1.10
   H+ + Trans-3-cis-11-vacceoyl-[acyl-carrier protein] + NADPH → NADP+ + Cis-octadec-11-enoyl-[acyl-carrier protein] (n-C18:1)  (cytoplasm)
   Genes: fabI

48. Acyl-[acyl-carrier-protein] synthetase  (n-C16:1)
   Hexadecenoate (n-C16:1) + ATP + Acyl carrier protein → Cis-hexadec-9-enoyl-[acyl-carrier protein] (n-C16:1) + Diphosphate + AMP  (cytoplasm)
   Genes: acpP

49. Acyl-[acyl-carrier-protein] synthetase  (n-C18:1)
   Octadecenoate (n-C18:1) + ATP + Acyl carrier protein → Diphosphate + Cis-octadec-11-enoyl-[acyl-carrier protein] (n-C18:1) + AMP  (cytoplasm)
   Genes: acpP

50. Acyl-[acyl-carrier-protein] synthetase  (n-C8:0), EC 6.2.1.
   Octanoate (n-C8:0) + ATP + Acyl carrier protein → Diphosphate + Octanoyl-ACP (n-C8:0ACP) + AMP  (cytoplasm)
   Genes: acpP and G_WP_060720752__46__1

51. 3-oxoacyl-[acyl-carrier-protein] synthase (n-C10:0), EC 2.3.1.86
   H+ + Octanoyl-ACP (n-C8:0ACP) + Malonyl-[acyl-carrier protein] → 3-Oxodecanoyl-[acyl-carrier protein] + CO2 + Acyl carrier protein  (cytoplasm)
   Genes: G_WP_060721115__46__1

52. 3-oxoacyl-[acyl-carrier-protein] reductase (n-C10:0), EC 2.3.1.86, 2.3.1.-, 2.3.1.85, 1.1.1.100
   H+ + 3-Oxodecanoyl-[acyl-carrier protein] + NADPH ⇌ NADP+ + (R)-3-Hydroxydecanoyl-[acyl-carrier protein]  (cytoplasm)
   Genes: G_WP_060721116__46__1 or G_WP_006386621__46__1

53. 3-hydroxyacyl-[acyl-carrier-protein] dehydratase (n-C10:0), EC 2.3.1.85, 4.2.1.58, 4.2.1.60, 2.3.1.86, 4.2.1.61, 4.2.1.59, 2.3.1.-
   (R)-3-Hydroxydecanoyl-[acyl-carrier protein] → Trans-Dec-2-enoyl-[acyl-carrier protein] + H2O  (cytoplasm)
   Genes: I6I48_RS16745 or fabZ

54. Enoyl-[acyl-carrier-protein] reductase (NADH) (n-C10:0), EC 2.3.1.-
   H+ + Trans-Dec-2-enoyl-[acyl-carrier protein] + NADH → NAD+ + Decanoyl-ACP (n-C10:0ACP)  (cytoplasm)
   Genes: fabI

55. 3-oxoacyl-[acyl-carrier-protein] synthase (n-C12:0), EC 2.3.1.86
   H+ + Decanoyl-ACP (n-C10:0ACP) + Malonyl-[acyl-carrier protein] → 3-Oxododecanoyl-[acyl-carrier protein] + CO2 + Acyl carrier protein  (cytoplasm)
   Genes: G_WP_060721115__46__1

56. 3-oxoacyl-[acyl-carrier-protein] reductase (n-C12:0), EC 2.3.1.86, 2.3.1.-, 2.3.1.85, 1.1.1.100
   H+ + NADPH + 3-Oxododecanoyl-[acyl-carrier protein] ⇌ NADP+ + (R)-3-Hydroxydodecanoyl-[acyl-carrier protein]  (cytoplasm)
   Genes: G_WP_060721116__46__1

57. 3-hydroxyacyl-[acyl-carrier-protein] dehydratase (n-C12:0), EC 2.3.1.85, 4.2.1.58, 4.2.1.60, 2.3.1.86, 4.2.1.61, 4.2.1.59, 2.3.1.-
   (R)-3-Hydroxydodecanoyl-[acyl-carrier protein] → H2O + Trans-Dodec-2-enoyl-[acyl-carrier protein]  (cytoplasm)
   Genes: fabZ

58. Enoyl-[acyl-carrier-protein] reductase (NADH) (n-C12:0), EC 2.3.1.-
   H+ + Trans-Dodec-2-enoyl-[acyl-carrier protein] + NADH → NAD+ + Dodecanoyl-ACP (n-C12:0ACP)  (cytoplasm)
   Genes: fabI

59. 3-oxoacyl-[acyl-carrier-protein] synthase (n-C14:0), EC 2.3.1.86
   H+ + Dodecanoyl-ACP (n-C12:0ACP) + Malonyl-[acyl-carrier protein] → 3-Oxotetradecanoyl-[acyl-carrier protein] + CO2 + Acyl carrier protein  (cytoplasm)
   Genes: G_WP_060721115__46__1

60. 3-oxoacyl-[acyl-carrier-protein] reductase (n-C14:0), EC 2.3.1.86, 2.3.1.-, 2.3.1.85, 1.1.1.100
   H+ + NADPH + 3-Oxotetradecanoyl-[acyl-carrier protein] ⇌ NADP+ + (R)-3-Hydroxytetradecanoyl-[acyl-carrier protein]  (cytoplasm)
   Genes: G_WP_060721116__46__1

61. 3-hydroxyacyl-[acyl-carrier-protein] dehydratase (n-C14:0), EC 2.3.1.85, 2.3.1.86, 4.2.1.61, 4.2.1.59, 2.3.1.-
   (R)-3-Hydroxytetradecanoyl-[acyl-carrier protein] → H2O + Trans-Tetradec-2-enoyl-[acyl-carrier protein]  (cytoplasm)
   Genes: I6I48_RS16745 or fabZ

62. Enoyl-[acyl-carrier-protein] reductase (NADPH) (n-C14:0), EC 2.3.1.86
   H+ + Trans-Tetradec-2-enoyl-[acyl-carrier protein] + NADPH → NADP+ + Myristoyl-ACP (n-C14:0ACP)  (cytoplasm)
   Genes: fabI

63. Enoyl-[acyl-carrier-protein] reductase (NADH) (n-C14:0), EC 2.3.1.-
   H+ + Trans-Tetradec-2-enoyl-[acyl-carrier protein] + NADH → NAD+ + Myristoyl-ACP (n-C14:0ACP)  (cytoplasm)
   Genes: fabI

64. Acyl-[acyl-carrier-protein] synthetase  (n-C18:0), EC 6.2.1.20
   Octadecanoate (n-C18:0) + ATP + Acyl carrier protein → Diphosphate + Octadecanoyl-ACP (n-C18:0ACP) + AMP  (cytoplasm)
   Genes: acpP

65. Acyl-[acyl-carrier-protein] synthetase  (n-C12:0), EC 6.2.1.
   ATP + Dodecanoate (n-C12:0) + Acyl carrier protein → Diphosphate + Dodecanoyl-ACP (n-C12:0ACP) + AMP  (cytoplasm)
   Genes: acpP

66. Acyl-[acyl-carrier-protein] synthetase  (n-C10:0), EC 6.2.1.20
   Decanoate (n-C10:0) + ATP + Acyl carrier protein → Diphosphate + Decanoyl-ACP (n-C10:0ACP) + AMP  (cytoplasm)
   Genes: G_WP_053499436__46__1

67. Enoyl-[acyl-carrier-protein] reductase (NADPH) (n-C12:0), EC 2.3.1.86
   H+ + Trans-Dodec-2-enoyl-[acyl-carrier protein] + NADPH → NADP+ + Dodecanoyl-ACP (n-C12:0ACP)  (cytoplasm)
   Genes: fabI

68. Enoyl-[acyl-carrier-protein] reductase (NADPH) (n-C10:0), EC 2.3.1.86
   H+ + Trans-Dec-2-enoyl-[acyl-carrier protein] + NADPH → NADP+ + Decanoyl-ACP (n-C10:0ACP)  (cytoplasm)
   Genes: fabI

69. Enoyl-[acyl-carrier-protein] reductase (NADPH) (n-C16:1), EC 1.3.1.10
   H+ + Trans-3-cis-9-palmitoleoyl-[acyl-carrier protein] + NADPH → Cis-hexadec-9-enoyl-[acyl-carrier protein] (n-C16:1) + NADP+  (cytoplasm)
   Genes: fabI

70. Fatty-acid-CoA ligase (octadecanoate transport via vectoral Co-A coupling)
   H+ [periplasm] + ATP [cytoplasm] + Octadecanoate (n-C18:0) [periplasm] + CoA [cytoplasm] → H+ [cytoplasm] + Diphosphate [cytoplasm] + Stearoyl-CoA (n-C18:0CoA) [cytoplasm] + AMP [cytoplasm]
   Genes: G_WP_006388806__46__1 or G_WP_060721194__46__1 or G_WP_054504953__46__1 or G_WP_060721447__46__1 or G_WP_060721455__46__1 or G_WP_060720202__46__1 or G_WP_060720621__46__1 or G_WP_049050886__46__1 or G_WP_006386120__46__1 or G_WP_341271773__46__1 or I6I48_RS27515 or G_WP_054447048__46__1 or G_WP_054447048__46__1 or G_WP_060721247__46__1 or G_WP_060720960__46__1 or G_WP_049054405__46__1

71. Fatty-acid-CoA thioesterase (octadecanoate), EC 3.1.2.2
   H2O + Stearoyl-CoA (n-C18:0CoA) → H+ + Octadecanoate (n-C18:0) + CoA  (cytoplasm)
   Genes: G_WP_006388869__46__1

72. Undecaprenyl-diphosphatase
   Undecaprenyl diphosphate + H2O → H+ + Phosphate + Undecaprenyl phosphate  (cytoplasm)
   Genes: G_WP_024070221__46__1 or I6I48_RS27800

73. Undecaprenyl-diphosphatase (periplasm)
   Undecaprenyl diphosphate + H2O → H+ + Undecaprenyl phosphate + Phosphate  (periplasm)
   Genes: G_WP_024070221__46__1 or I6I48_RS27800

74. 3-oxoacyl-[acyl-carrier-protein] synthase (n-C12:1), EC 2.3.1.41
   H+ + Malonyl-[acyl-carrier protein] + Cis-dec-3-enoyl-[acyl-carrier protein] (n-C10:1) → 3-oxo-cis-dodec-5-enoyl-[acyl-carrier protein] + CO2 + Acyl carrier protein  (cytoplasm)
   Genes: G_WP_006386620__46__1 or I6I48_RS16750 or G_WP_006389683__46__1

75. 3-oxoacyl-[acyl-carrier-protein] reductase (n-C12:1), EC 1.1.1.100
   3-oxo-cis-dodec-5-enoyl-[acyl-carrier protein] + H+ + NADPH → NADP+ + (R)-3-hydroxy-cis-dodec-5-enoyl-[acyl-carrier protein]  (cytoplasm)
   Genes: G_WP_060721116__46__1 or G_WP_006386621__46__1

76. 3-hydroxyacyl-[acyl-carrier-protein] dehydratase (n-C12:1), EC 4.2.1.61
   (R)-3-hydroxy-cis-dodec-5-enoyl-[acyl-carrier protein] → Trans-3-cis-5-dodecenoyl-[acyl-carrier protein] + H2O  (cytoplasm)
   Genes: fabZ

77. Enoyl-[acyl-carrier-protein] reductase (NADH) (n-C12:1), EC 1.3.1.9
   H+ + Trans-3-cis-5-dodecenoyl-[acyl-carrier protein] + NADH → NAD+ + Cis-dodec-5-enoyl-[acyl-carrier protein] (n-C12:1)  (cytoplasm)
   Genes: fabI or G_WP_049051638__46__1 or fabI

78. 3-oxoacyl-[acyl-carrier-protein] synthase (n-C14:1), EC 2.3.1.41
   H+ + Cis-dodec-5-enoyl-[acyl-carrier protein] (n-C12:1) + Malonyl-[acyl-carrier protein] → CO2 + 3-oxo-cis-myristol-7-eoyl-[acyl-carrier protein] + Acyl carrier protein  (cytoplasm)
   Genes: G_WP_006386620__46__1 or I6I48_RS16750 or G_WP_006389683__46__1

79. 3-oxoacyl-[acyl-carrier-protein] reductase (n-C14:1), EC 1.1.1.100
   H+ + NADPH + 3-oxo-cis-myristol-7-eoyl-[acyl-carrier protein] → NADP+ + (R)-3-hydroxy-cis-myristol-7-eoyl-[acyl-carrier protein]  (cytoplasm)
   Genes: G_WP_060721116__46__1 or G_WP_006386621__46__1

80. 3-hydroxyacyl-[acyl-carrier-protein] dehydratase (n-C14:1), EC 4.2.1.61
   (R)-3-hydroxy-cis-myristol-7-eoyl-[acyl-carrier protein] → Trans-3-cis-7-myristoleoyl-[acyl-carrier protein] + H2O  (cytoplasm)
   Genes: fabZ

81. Enoyl-[acyl-carrier-protein] reductase (NADH) (n-C14:1), EC 1.3.1.9
   H+ + Trans-3-cis-7-myristoleoyl-[acyl-carrier protein] + NADH → NAD+ + Cis-tetradec-7-enoyl-[acyl-carrier protein] (n-C14:1)  (cytoplasm)
   Genes: fabI or G_WP_049051638__46__1 or fabI

82. Enoyl-[acyl-carrier-protein] reductase (NADPH) (n-C14:1), EC 1.3.1.10
   H+ + Trans-3-cis-7-myristoleoyl-[acyl-carrier protein] + NADPH → Cis-tetradec-7-enoyl-[acyl-carrier protein] (n-C14:1) + NADP+  (cytoplasm)
   Genes: fabI

83. Enoyl-[acyl-carrier-protein] reductase (NADPH) (n-C12:1), EC 1.3.1.10
   H+ + Trans-3-cis-5-dodecenoyl-[acyl-carrier protein] + NADPH → NADP+ + Cis-dodec-5-enoyl-[acyl-carrier protein] (n-C12:1)  (cytoplasm)
   Genes: fabI

84. 3-oxoacyl-[acyl-carrier-protein] reductase (n-C4:0), EC 1.1.1.100
   H+ + Acetoacetyl-ACP + NADPH ⇌ NADP+ + (3R)-3-Hydroxyacyl-[acyl-carrier protein]  (cytoplasm)
   Genes: G_WP_060721116__46__1 or G_WP_006386621__46__1

85. 3-hydroxyacyl-[acyl-carrier-protein] dehydratase (n-C4:0), EC 4.2.1.58
   (3R)-3-Hydroxyacyl-[acyl-carrier protein] → H2O + But-2-enoyl-[acyl-carrier protein]  (cytoplasm)
   Genes: fabZ

86. Enoyl-[acyl-carrier-protein] reductase (NADH) (n-C4:0), EC 2.3.1.-
   H+ + But-2-enoyl-[acyl-carrier protein] + NADH → NAD+ + Butyryl-ACP (n-C4:0ACP)  (cytoplasm)
   Genes: fabI

87. 3-oxoacyl-[acyl-carrier-protein] synthase (n-C6:0), EC 2.3.1.86
   H+ + Butyryl-ACP (n-C4:0ACP) + Malonyl-[acyl-carrier protein] → 3-Oxohexanoyl-[acyl-carrier protein] + CO2 + Acyl carrier protein  (cytoplasm)
   Genes: G_WP_060721115__46__1

88. 3-oxoacyl-[acyl-carrier-protein] reductase (n-C6:0), EC 2.3.1.86, 2.3.1.-, 2.3.1.85, 1.1.1.100
   3-Oxohexanoyl-[acyl-carrier protein] + H+ + NADPH ⇌ NADP+ + (R)-3-Hydroxyhexanoyl-[acyl-carrier protein]  (cytoplasm)
   Genes: G_WP_060721116__46__1 or G_WP_006386621__46__1

89. 3-hydroxyacyl-[acyl-carrier-protein] dehydratase (n-C6:0), EC 2.3.1.85, 4.2.1.58, 2.3.1.86, 4.2.1.59, 2.3.1.-
   (R)-3-Hydroxyhexanoyl-[acyl-carrier protein] → Trans-Hex-2-enoyl-[acyl-carrier protein] + H2O  (cytoplasm)
   Genes: I6I48_RS16745 or fabZ

90. Enoyl-[acyl-carrier-protein] reductase (NADH) (n-C6:0), EC 2.3.1.-
   H+ + Trans-Hex-2-enoyl-[acyl-carrier protein] + NADH → Hexanoyl-ACP (n-C6:0ACP) + NAD+  (cytoplasm)
   Genes: fabI

91. 3-oxoacyl-[acyl-carrier-protein] synthase (n-C8:0), EC 2.3.1.86
   H+ + Hexanoyl-ACP (n-C6:0ACP) + Malonyl-[acyl-carrier protein] → CO2 + 3-Oxooctanoyl-[acyl-carrier protein] + Acyl carrier protein  (cytoplasm)
   Genes: G_WP_060721115__46__1

92. 3-oxoacyl-[acyl-carrier-protein] reductase (n-C8:0), EC 2.3.1.86, 2.3.1.-, 2.3.1.85, 1.1.1.100
   H+ + NADPH + 3-Oxooctanoyl-[acyl-carrier protein] ⇌ (R)-3-Hydroxyoctanoyl-[acyl-carrier protein] + NADP+  (cytoplasm)
   Genes: G_WP_060721116__46__1 or G_WP_006386621__46__1

93. 3-hydroxyacyl-[acyl-carrier-protein] dehydratase (n-C8:0), EC 2.3.1.85, 4.2.1.58, 2.3.1.86, 4.2.1.61, 4.2.1.59, 2.3.1.-
   (R)-3-Hydroxyoctanoyl-[acyl-carrier protein] → Trans-Oct-2-enoyl-[acyl-carrier protein] + H2O  (cytoplasm)
   Genes: fabZ

94. Enoyl-[acyl-carrier-protein] reductase (NADH) (n-C8:0), EC 2.3.1.-
   H+ + Trans-Oct-2-enoyl-[acyl-carrier protein] + NADH → NAD+ + Octanoyl-ACP (n-C8:0ACP)  (cytoplasm)
   Genes: fabI

95. Enoyl-[acyl-carrier-protein] reductase (NADPH) (n-C8:0), EC 2.3.1.86
   H+ + Trans-Oct-2-enoyl-[acyl-carrier protein] + NADPH → NADP+ + Octanoyl-ACP (n-C8:0ACP)  (cytoplasm)
   Genes: fabI

96. Enoyl-[acyl-carrier-protein] reductase (NADPH) (n-C6:0), EC 2.3.1.86
   H+ + Trans-Hex-2-enoyl-[acyl-carrier protein] + NADPH → Hexanoyl-ACP (n-C6:0ACP) + NADP+  (cytoplasm)
   Genes: fabI

97. Enoyl-[acyl-carrier-protein] reductase (NADPH) (n-C4:0), EC 2.3.1.86
   H+ + NADPH + But-2-enoyl-[acyl-carrier protein] → Butyryl-ACP (n-C4:0ACP) + NADP+  (cytoplasm)
   Genes: fabI

98. Fatty-acid-CoA ligase (octanoate transport via vectoral Co-A coupling)
   H+ [periplasm] + ATP [cytoplasm] + Octanoate (n-C8:0) [periplasm] + CoA [cytoplasm] → H+ [cytoplasm] + Octanoyl-CoA (n-C8:0CoA) [cytoplasm] + Diphosphate [cytoplasm] + AMP [cytoplasm]
   Genes: G_WP_060721247__46__1 or I6I48_RS27515

99. Fatty-acid-CoA ligase (hexanoate transport via vectoral Co-A coupling)
   H+ [periplasm] + ATP [cytoplasm] + Hexanoate (n-C6:0) [periplasm] + CoA [cytoplasm] → H+ [cytoplasm] + Diphosphate [cytoplasm] + Hexanoyl-CoA (n-C6:0CoA) [cytoplasm] + AMP [cytoplasm]
   Genes: G_WP_060721247__46__1 or I6I48_RS27515

100. Fatty-acid-CoA ligase (decanoate transport via vectoral Co-A coupling)
   H+ [periplasm] + ATP [cytoplasm] + CoA [cytoplasm] + Decanoate (n-C10:0) [periplasm] → H+ [cytoplasm] + Diphosphate [cytoplasm] + Decanoyl-CoA (n-C10:0CoA) [cytoplasm] + AMP [cytoplasm]
   Genes: G_WP_060721247__46__1 or I6I48_RS27515

101. Fatty-acid-CoA thioesterase (decanoate), EC 3.1.2.2
   H2O + Decanoyl-CoA (n-C10:0CoA) → Decanoate (n-C10:0) + H+ + CoA  (cytoplasm)
   Genes: G_WP_006388174__46__1

102. Fatty-acid-CoA ligase (dodecanoate transport via vectoral Co-A coupling)
   H+ [periplasm] + ATP [cytoplasm] + Dodecanoate (n-C12:0) [periplasm] + CoA [cytoplasm] → H+ [cytoplasm] + Dodecanoyl-CoA (n-C12:0CoA) [cytoplasm] + Diphosphate [cytoplasm] + AMP [cytoplasm]
   Genes: G_WP_060721247__46__1 or I6I48_RS27515

103. Fatty-acid-CoA thioesterase (dodecanoate), EC 3.1.2.2
   Dodecanoyl-CoA (n-C12:0CoA) + H2O → H+ + Dodecanoate (n-C12:0) + CoA  (cytoplasm)

104. Fatty-acid-CoA ligase (octadecenoate transport via vectoral Co-A coupling)
   Octadecenoate (n-C18:1) [periplasm] + H+ [periplasm] + ATP [cytoplasm] + CoA [cytoplasm] → H+ [cytoplasm] + Octadecenoyl-CoA (n-C18:1CoA) [cytoplasm] + Diphosphate [cytoplasm] + AMP [cytoplasm]
   Genes: G_WP_060721247__46__1 or I6I48_RS27515

105. Fatty-acid-CoA ligase (tetradecenoate transport via vectoral Co-A coupling)
   H+ [periplasm] + ATP [cytoplasm] + Tetradecenoate (n-C14:1) [periplasm] + CoA [cytoplasm] → H+ [cytoplasm] + Tetradecenoyl-CoA (n-C14:1CoA) [cytoplasm] + Diphosphate [cytoplasm] + AMP [cytoplasm]
   Genes: G_WP_060721247__46__1 or I6I48_RS27515

106. Fatty-acid-CoA ligase (hexadecenoate transport via vectoral Co-A coupling)
   H+ [periplasm] + ATP [cytoplasm] + CoA [cytoplasm] + Hexadecenoate (n-C16:1) [periplasm] → H+ [cytoplasm] + Hexadecenoyl-CoA (n-C16:1CoA) [cytoplasm] + Diphosphate [cytoplasm] + AMP [cytoplasm]
   Genes: G_WP_060721247__46__1 or I6I48_RS27515

107. Fatty-acid-CoA thioesterase (hexadecenoate)
   Hexadecenoyl-CoA (n-C16:1CoA) + H2O → H+ + Hexadecenoate (n-C16:1) + CoA  (cytoplasm)
   Genes: I6I48_RS05925

108. Glutamate racemase, EC 5.1.1.3
   D-Glutamate ⇌ L-Glutamate  (cytoplasm)
   Genes: murI

109. D-alanine-D-alanine ligase (reversible), EC 6.3.2.4
   ATP + 2 D-Alanine ⇌ H+ + ADP + Phosphate + D-Alanyl-D-alanine  (cytoplasm)
   Genes: I6I48_RS08575

110. Glucose-1-phosphate thymidylyltransferase, EC 2.7.7.24
   H+ + DTTP + D-Glucose 1-phosphate → Diphosphate + DTDPglucose  (cytoplasm)
   Genes: murU or rfbA

111. DTDPglucose 4,6-dehydratase, EC 4.2.1.46
   DTDPglucose → DTDP-4-dehydro-6-deoxy-D-glucose + H2O  (cytoplasm)
   Genes: G_WP_060720920__46__1

112. ?-D-xyloside xylohydrolase
   Isoprimeverose + H2O → D-Glucose + D-Xylose  (cytoplasm)
   Genes: G_WP_054518223__46__1

113. Glutamine-fructose-6-phosphate transaminase, EC 2.6.1.16
   L-Glutamine + D-Fructose 6-phosphate → L-Glutamate + D-Glucosamine 6-phosphate  (cytoplasm)
   Genes: glmS

114. DTDP-4-dehydrorhamnose reductase, EC 1.1.1.133
   H+ + NADPH + DTDP-4-dehydro-6-deoxy-L-mannose → NADP+ + DTDP-L-rhamnose  (cytoplasm)
   Genes: G_WP_060721673__46__1

Genes: glmM, glmU, G_WP_060720398__46__1, G_WP_060720844__46__1, acpP, mraY, G_WP_026382633__46__1, G_WP_024067749__46__1, gmd, I6I48_RS27400, I6I48_RS08690, G_WP_006386537__46__1, tviB, I6I48_RS00340, G_WP_006388806__46__1, G_WP_060721194__46__1, G_WP_054504953__46__1, G_WP_060721447__46__1, G_WP_060721455__46__1, G_WP_060720202__46__1, G_WP_060720621__46__1, G_WP_049050886__46__1, G_WP_006386120__46__1, G_WP_341271773__46__1, I6I48_RS27515, G_WP_054447048__46__1, G_WP_060721247__46__1, G_WP_060720960__46__1, G_WP_049054405__46__1, G_WP_024070221__46__1, I6I48_RS27800, I6I48_RS05925, G_WP_060720752__46__1, G_WP_006386620__46__1, I6I48_RS16750, G_WP_006389683__46__1, fabI, G_WP_049051638__46__1, G_WP_060721116__46__1, G_WP_006386621__46__1, fabZ, G_WP_081089609__46__1, I6I48_RS30195, G_WP_060721115__46__1, I6I48_RS16745, I6I48_RS27390, G_WP_060721207__46__1, G_WP_049055776__46__1, I6I48_RS27395, murF, murI, I6I48_RS08575, G_WP_047992647__46__1, G_WP_006388174__46__1, I6I48_RS27415, G_WP_060720836__46__1, G_WP_080981506__46__1, murU, rfbA, G_WP_053499436__46__1, G_WP_054518223__46__1, G_WP_006388869__46__1, glmS, wecB, G_WP_060720920__46__1, G_WP_060721673__46__1

Subsystem: Cell Envelope Biosynthesis